Glycolysis / Gluconeogenesis in an organism or community that the file does not name
Subsystem of iDR741 (mbglab/DR_3C_analysis), a genome-scale metabolic model of an organism or community that the file does not name. It holds 17 reactions and 19 genes.
The model file names no subsystems; reactions are grouped by the subsystem or pathway that their identifiers have in BiGG, VMH, KEGG or MetaCyc, so a group may be only a fragment of its pathway.

1. ATP:oxaloacetate carboxy-lyase (transphosphorylating;phosphoenolpyruvate-forming), EC 4.1.1.49
   ATP + Oxaloacetate → ADP + CO2 + Phosphoenolpyruvate  (cytosol)
   Genes: DR_RS05045

2. ATP:pyruvate 2-O-phosphotransferase, EC 2.7.1.40
   ADP + Phosphoenolpyruvate + H+ → ATP + Pyruvate  (cytosol)
   Genes: DR_RS13570

3. (S)-Lactate:NAD+ oxidoreductase, EC 1.1.1.27
   NAD + L-Lactate ⇌ NADH + Pyruvate + H+  (cytosol)
   Genes: DR_RS12160

4. pyruvate:thiamin diphosphate acetaldehydetransferase (decarboxylating), EC 1.2.4.1, 2.2.1.6, 4.1.1.1
   Pyruvate + TPP + H+ → CO2 + 2-Hydroxyethyl-ThPP  (cytosol)
   Genes: DR_RS07760 or DR_RS01335

5. 2-(alpha-Hydroxyethyl)thiamine diphosphate:lipoamide, EC 1.2.4.1
   Lipoamide + 2-Hydroxyethyl-ThPP → TPP + S-Acetyldihydrolipoamide  (cytosol)
   Genes: DR_RS01335

6. acetyl-CoA:enzyme N6-(dihydrolipoyl)lysine S-acetyltransferase, EC 2.3.1.12
   CoA + S-Acetyldihydrolipoamide → Acetyl-CoA + Dihydrolipoamide  (cytosol)
   Genes: DR_RS01330

7. 2-phospho-D-glycerate hydro-lyase (phosphoenolpyruvate-forming), EC 4.2.1.11
   2-Phospho-D-glycerate ⇌ H2O + Phosphoenolpyruvate  (cytosol)
   Genes: DR_RS13575

8. D-Glyceraldehyde-3-phosphate:NAD+ oxidoreductase(phosphorylating), EC 1.2.1.12, 1.2.1.59
   NAD + Phosphate + Glyceraldehyde3-phosphate ⇌ NADH + H+ + 1,3-Bisphospho-D-glycerate  (cytosol)
   Genes: DR_RS06910

9. ATP:3-phospho-D-glycerate 1-phosphotransferase, EC 2.7.2.3
   ATP + 3-Phosphoglycerate ⇌ ADP + 1,3-Bisphospho-D-glycerate  (cytosol)
   Genes: DR_RS07750 and DR_RS06905

10. 3-Phospho-D-glyceroyl phosphate phosphohydrolase, EC 3.6.1.7
   H2O + 1,3-Bisphospho-D-glycerate → Phosphate + H+ + 3-Phosphoglycerate  (cytosol)
   Genes: DR_RS04805

11. 2-Phospho-D-glycerate 2,3-phosphomutase, EC 5.4.2.11, 5.4.2.1, 5.4.2.12
   2-Phospho-D-glycerate ⇌ 3-Phosphoglycerate  (cytosol)
   Genes: DR_RS11450 or DR_RS03130

12. Acetaldehyde:NAD+ oxidoreductase, EC 1.2.1.5, 1.2.1.3
   H2O + NAD + Acetaldehyde → NADH + Acetate + 2 H+  (cytosol)
   Genes: DR_RS15345

13. Acetate:CoA ligase (AMP-forming), EC 6.2.1.1
   ATP + CoA + Acetate → PPi + AMP + Acetyl-CoA + H+  (cytosol)
   Genes: DR_RS12705 and DR_RS02375

14. beta-D-Glucose 6-phosphate ketol-isomerase, EC 5.3.1.9
   beta-D-Glucose 6-phosphate ⇌ D-fructose-6-phosphate  (cytosol)
   Genes: DR_RS08900

15. D-glucose-6-phosphate aldose-ketose-isomerase, EC 5.3.1.9
   D-glucose-6-phosphate ⇌ D-fructose-6-phosphate  (cytosol)
   Genes: DR_RS08900

16. D-glyceraldehyde-3-phosphate aldose-ketose-isomerase, EC 5.3.1.1
   Glyceraldehyde3-phosphate ⇌ Glycerone-phosphate  (cytosol)
   Genes: DR_RS06890

17. alpha-D-Glucose 1-phosphate 1,6-phosphomutase, EC 5.4.2.2, 5.4.2.5
   D-glucose-6-phosphate → Glucose-1-phosphate  (cytosol)
   Genes: DR_RS13810

Genes: DR_RS05045, DR_RS01335, DR_RS13570, DR_RS06910, DR_RS15345, DR_RS08900, DR_RS12160, DR_RS06890, DR_RS01330, DR_RS07750, DR_RS06905, DR_RS11450, DR_RS03130, DR_RS07760, DR_RS13575, DR_RS12705, DR_RS02375, DR_RS04805, DR_RS13810